A KEGG organism pathway
Organism: Rahnella aquatilis HX2 (Prokaryotes > Bacteria > Enterobacteria > Rahnella) (part 10 of 10)
Derived from the reference map by orthology, which does not show that the pathway is active here.

Further reactions:
  Nicotinamide-beta-riboside <=> Nicotinamide D-ribonucleotide. ATP + Nicotinamide-beta-riboside <=> ADP + Nicotinamide D-ribonucleotide (R02324, EC 2.7.1.22). Catalysed by HTH-type transcriptional regulator, transcriptional repressor of NAD biosynthesis genes: Q7S_19425.
  L-Rhamnose <=> L-Rhamnulose (R02437, EC 5.3.1.14). Catalysed by L-rhamnose isomerase: Q7S_19565.
  L-Rhamnulose <=> L-Rhamnulose 1-phosphate. ATP + L-Rhamnulose <=> ADP + L-Rhamnulose 1-phosphate (R03014, EC 2.7.1.5). Catalysed by rhamnulokinase: rhaB.
  L-Rhamnulose 1-phosphate <=> Glycerone phosphate. L-Rhamnulose 1-phosphate <=> Glycerone phosphate + (S)-Lactaldehyde (R02263, EC 4.1.2.19). Catalysed by rhamnulose-1-phosphate aldolase: Q7S_19570.
  L-Rhamnonate <=> 2-Dehydro-3-deoxy-L-rhamnonate. L-Rhamnonate <=> 2-Dehydro-3-deoxy-L-rhamnonate + H2O (R03774, EC 4.2.1.90). Catalysed by L-rhamnonate dehydratase: Q7S_01975.
  2,4-Diketo-3-deoxy-L-fuconate <=> (S)-Lactate. 2,4-Diketo-3-deoxy-L-fuconate + H2O <=> (S)-Lactate + Pyruvate (R10691, EC 3.7.1.26). Catalysed by 2,4-didehydro-3-deoxy-L-rhamnonate hydrolase: Q7S_23586.
  Deoxycytidine <=> Deoxyuridine. Deoxycytidine + H2O <=> Deoxyuridine + Ammonia (R02485, EC 3.5.4.5). Catalysed by cytidine deaminase: Q7S_06865.
  Deoxyuridine <=> dUMP. ATP + Deoxyuridine <=> ADP + dUMP (R02099, EC 2.7.1.21). Catalysed by thymidine kinase: Q7S_13165.
  Deoxyuridine <=> dUMP. dUMP + H2O <=> Deoxyuridine + Orthophosphate (R02102, EC 3.1.3.5, 3.1.3.89). Catalysed by 5'-nucleotidase: Q7S_16075; 5'/3'-nucleotidase: surE; 5'-deoxynucleotidase: Q7S_06040.
  Deoxyuridine <=> Uracil. Deoxyuridine + Orthophosphate <=> Uracil + 2-Deoxy-D-ribose 1-phosphate (R02484, EC 2.4.2.3, 2.4.2.4, 2.4.2.1). Catalysed by uridine phosphorylase: Q7S_21160; thymidine phosphorylase: deoA; purine-nucleoside phosphorylase: Q7S_19450.
  (R)-Lactaldehyde <=> Methylglyoxal. (R)-Lactaldehyde + NAD+ <=> Methylglyoxal + NADH + H+ (R02527, EC 1.1.1.79). Catalysed by glyoxylate/hydroxypyruvate reductase: Q7S_08190.
  (R)-S-Lactoylglutathione <=> Methylglyoxal. (R)-S-Lactoylglutathione <=> Glutathione + Methylglyoxal (R02530, EC 4.4.1.5). Catalysed by lactoylglutathione lyase: Q7S_13840.
  Mannitol <=> D-Mannitol 1-phosphate. Protein N(pi)-phospho-L-histidine + Mannitol <=> Protein histidine + D-Mannitol 1-phosphate (R02704, EC 2.7.1.197). Catalysed by mannitol PTS system EIICBA or EIICB component: Q7S_00160.
  beta-D-Fructose 6-phosphate <=> alpha-D-Glucose 6-phosphate. alpha-D-Glucose 6-phosphate <=> beta-D-Fructose 6-phosphate (R02740, EC 5.3.1.9). Catalysed by glucose-6-phosphate isomerase: pgi.
  2-Deoxy-D-ribose 1-phosphate <=> 2-Deoxy-D-ribose 5-phosphate (R02749, EC 5.4.2.7). Catalysed by phosphopentomutase: Q7S_19455.
  2-Deoxy-D-ribose 5-phosphate <=> D-Glyceraldehyde 3-phosphate. 2-Deoxy-D-ribose 5-phosphate <=> D-Glyceraldehyde 3-phosphate + Acetaldehyde (R01066, EC 4.1.2.4). Catalysed by deoxyribose-phosphate aldolase: Q7S_19465.
  2-Deoxy-D-ribose 5-phosphate <=> Deoxyribose. 2-Deoxy-D-ribose 5-phosphate + ADP <=> Deoxyribose + ATP (R02750, EC 2.7.1.15). Catalysed by ribokinase: Q7S_04700, Q7S_17560, Q7S_18010, Q7S_22340.
  3-Oxoacyl-[acyl-carrier protein] <=> (3R)-3-Hydroxyacyl-[acyl-carrier protein]. (3R)-3-Hydroxyacyl-[acyl-carrier protein] + NADP+ <=> 3-Oxoacyl-[acyl-carrier protein] + NADPH + H+ (R02767, EC 1.1.1.100). Catalysed by 3-oxoacyl-[acyl-carrier protein] reductase: fabG, Q7S_08090, Q7S_10520, Q7S_20605.
  (3R)-3-Hydroxyacyl-[acyl-carrier protein] <=> trans-2,3-Dehydroacyl-[acyl-carrier protein]. (3R)-3-Hydroxyacyl-[acyl-carrier protein] <=> trans-2,3-Dehydroacyl-[acyl-carrier protein] + H2O (R10208, EC 4.2.1.59). Catalysed by 3-hydroxyacyl-[acyl-carrier protein] dehydratase / trans-2-decenoyl-[acyl-carrier protein] isomerase: Q7S_07480; 3-hydroxyacyl-[acyl-carrier-protein] dehydratase: fabZ.
  UDP-N-acetylmuramoyl-L-alanine <=> UDP-N-acetylmuramoyl-L-alanyl-D-glutamate. ATP + UDP-N-acetylmuramoyl-L-alanine + D-Glutamate <=> ADP + Orthophosphate + UDP-N-acetylmuramoyl-L-alanyl-D-glutamate (R02783, EC 6.3.2.9). Catalysed by UDP-N-acetylmuramoylalanine--D-glutamate ligase: murD (Q7S_19010).
  UDP-N-acetylmuramoyl-L-alanyl-gamma-D-glutamyl-L-lysine <=> UDPMurNAc(oyl-L-Ala-D-gamma-Glu-L-Lys-D-Ala-D-Ala). ATP + UDP-N-acetylmuramoyl-L-alanyl-gamma-D-glutamyl-L-lysine + D-Alanyl-D-alanine <=> ADP + Orthophosphate + UDPMurNAc(oyl-L-Ala-D-gamma-Glu-L-Lys-D-Ala-D-Ala) (R04573, EC 6.3.2.10). Catalysed by UDP-N-acetylmuramoyl-tripeptide--D-alanyl-D-alanine ligase: murF.
  UDPMurNAc(oyl-L-Ala-D-gamma-Glu-L-Lys-D-Ala-D-Ala) <=> MurAc(oyl-L-Ala-D-gamma-Glu-L-Lys-D-Ala-D-Ala)-diphospho-undecaprenol. UDPMurNAc(oyl-L-Ala-D-gamma-Glu-L-Lys-D-Ala-D-Ala) + di-trans,poly-cis-Undecaprenyl phosphate <=> UMP + MurAc(oyl-L-Ala-D-gamma-Glu-L-Lys-D-Ala-D-Ala)-diphospho-undecaprenol (R05629, EC 2.7.8.13). Catalysed by phospho-N-acetylmuramoyl-pentapeptide-transferase: mraY.
  MurAc(oyl-L-Ala-D-gamma-Glu-L-Lys-D-Ala-D-Ala)-diphospho-undecaprenol <=> Undecaprenyl-diphospho-N-acetylmuramoyl-(N-acetylglucosamine)-L-alanyl-gamma-D-glutamyl-L-lysyl-D-alanyl-D-alanine. MurAc(oyl-L-Ala-D-gamma-Glu-L-Lys-D-Ala-D-Ala)-diphospho-undecaprenol + UDP-N-acetyl-alpha-D-glucosamine <=> Undecaprenyl-diphospho-N-acetylmuramoyl-(N-acetylglucosamine)-L-alanyl-gamma-D-glutamyl-L-lysyl-D-alanyl-D-alanine + UDP (R05662, EC 2.4.1.227). Catalysed by UDP-N-acetylglucosamine--N-acetylmuramyl-(pentapeptide) pyrophosphoryl-undecaprenol N-acetylglucosamine transferase: murG.
  XTP <=> Xanthosine 5'-phosphate. XTP + H2O <=> Xanthosine 5'-phosphate + Diphosphate (R02720, EC 3.6.1.66). Catalysed by XTP/dITP diphosphohydrolase: Q7S_17890.
  Pantetheine <=> Pantetheine 4'-phosphate. ATP + Pantetheine <=> ADP + Pantetheine 4'-phosphate (R02971, EC 2.7.1.33). Catalysed by type I pantothenate kinase: Q7S_21045.
  3-Mercaptolactate <=> Mercaptopyruvate. 3-Mercaptolactate + NAD+ <=> Mercaptopyruvate + NADH + H+ (R03104, EC 1.1.1.27). Catalysed by L-lactate dehydrogenase: Q7S_16365.
  UDP-N-acetylmuramoyl-L-alanine <=> UDP-N-acetylmuramate. ATP + UDP-N-acetylmuramate + L-Alanine <=> ADP + Orthophosphate + UDP-N-acetylmuramoyl-L-alanine (R03193, EC 6.3.2.8). Catalysed by UDP-N-acetylmuramate--alanine ligase: murC (Q7S_18995).
  O-Acetyl-L-homoserine <=> L-Cystathionine. O-Acetyl-L-homoserine + L-Cysteine <=> L-Cystathionine + Acetate (R03217, EC 2.5.1.48). Catalysed by cystathionine gamma-synthase: Q7S_21870.
  2-Carboxy-2,5-dihydro-5-oxofuran-2-acetate <=> 2-Oxo-2,3-dihydrofuran-5-acetate. 2-Carboxy-2,5-dihydro-5-oxofuran-2-acetate <=> 2-Oxo-2,3-dihydrofuran-5-acetate + CO2 (R03470, EC 4.1.1.44). Catalysed by 4-carboxymuconolactone decarboxylase: Q7S_05625.
  2',3'-Cyclic AMP <=> 3'-AMP. 2',3'-Cyclic AMP + H2O <=> 3'-AMP (R03537, EC 3.1.4.16). Catalysed by 2',3'-cyclic-nucleotide 2'-phosphodiesterase / 3'-nucleotidase: cpdB (Q7S_02230).
  3'-AMP <=> Adenosine. 3'-AMP + H2O <=> Adenosine + Orthophosphate (R01562, EC 3.1.3.6). Catalysed by 2',3'-cyclic-nucleotide 2'-phosphodiesterase / 3'-nucleotidase: cpdB; 5'/3'-nucleotidase: surE.
  2',3'-Cyclic UMP <=> 3'-UMP. 2',3'-Cyclic UMP + H2O <=> 3'-UMP (R03538, EC 3.1.4.16). Catalysed by 2',3'-cyclic-nucleotide 2'-phosphodiesterase / 3'-nucleotidase: cpdB.
  3'-UMP <=> Uridine. 3'-UMP + H2O <=> Uridine + Orthophosphate (R01877, EC 3.1.3.6). Catalysed by 2',3'-cyclic-nucleotide 2'-phosphodiesterase / 3'-nucleotidase: cpdB; 5'/3'-nucleotidase: surE.
  Carbamate <=> Carbamoyl phosphate. ATP + Carbamate <=> ADP + Carbamoyl phosphate (R01395, EC 2.7.2.2, 6.3.5.5). Catalysed by carbamate kinase: Q7S_01520, Q7S_19790; carbamoyl-phosphate synthase large subunit: carB; carbamoyl-phosphate synthase small subunit: Q7S_19235.
  D-Allose <=> D-Allose 6-phosphate. ATP + D-Allose <=> ADP + D-Allose 6-phosphate (R03576, EC 2.7.1.55). Catalysed by allose kinase: Q7S_17565.
  D-Allulose 6-phosphate <=> D-Fructose 6-phosphate (R09031, EC 5.1.3.-). Catalysed by D-allulose-6-phosphate 3-epimerase: Q7S_17570.
  L-Selenocysteine <=> L-Alanine + Hydrogen selenide. L-Selenocysteine + Reduced acceptor <=> Hydrogen selenide + L-Alanine + Acceptor (R03599, EC 4.4.1.16). Catalysed by cysteine desulfurase / selenocysteine lyase: Q7S_13925.
  Selenophosphoric acid <=> L-Selenocysteinyl-tRNA(Sec). L-Seryl-tRNA(Sec) + Selenophosphoric acid <=> L-Selenocysteinyl-tRNA(Sec) + Orthophosphate (R08219, EC 2.9.1.1). Catalysed by L-seryl-tRNA(Ser) seleniumtransferase: Q7S_20275.
  Linoleate <=> Phosphatidylcholine. Phosphatidylcholine + H2O <=> 1-Acyl-sn-glycero-3-phosphocholine + Linoleate (R07064, EC 3.1.1.4). Catalysed by phospholipase A1/A2: Q7S_21530.
  Glutaminyl-tRNA <=> L-Glutamine. ATP + L-Glutamine + tRNA(Gln) <=> AMP + Diphosphate + Glutaminyl-tRNA (R03652, EC 6.1.1.18). Catalysed by glutaminyl-tRNA synthetase: Q7S_16050.
  2-Dehydro-3-deoxy-L-fuconate <=> L-Fuconate. L-Fuconate <=> 2-Dehydro-3-deoxy-L-fuconate + H2O (R03688, EC 4.2.1.68). Catalysed by L-fuconate dehydratase: Q7S_23591.
  Phylloquinone <=> Phylloquinol. Phylloquinone + NADH + H+ <=> Phylloquinol + NAD+ (R03816, EC 1.6.5.2). Catalysed by NAD(P)H dehydrogenase (quinone): Q7S_05065; NAD(P)H dehydrogenase (quinone): Q7S_10025; NAD(P)H dehydrogenase (quinone): Q7S_23726.
  2',3'-Cyclic CMP <=> 3'-CMP. 2',3'-Cyclic CMP + H2O <=> 3'-CMP (R03929, EC 3.1.4.16). Catalysed by 2',3'-cyclic-nucleotide 2'-phosphodiesterase / 3'-nucleotidase: cpdB.
  3'-CMP <=> Cytidine. 3'-CMP + H2O <=> Cytidine + Orthophosphate (R02370, EC 3.1.3.6). Catalysed by 2',3'-cyclic-nucleotide 2'-phosphodiesterase / 3'-nucleotidase: cpdB; 5'/3'-nucleotidase: surE.
  3-Hydroxyisovaleryl-CoA <=> 3-Methylcrotonyl-CoA. 3-Hydroxyisovaleryl-CoA <=> 3-Methylcrotonyl-CoA + H2O (R04137, EC 4.2.1.17). Catalysed by 3-hydroxyacyl-CoA dehydrogenase / enoyl-CoA hydratase / 3-hydroxybutyryl-CoA epimerase: fadJ; 3-hydroxyacyl-CoA dehydrogenase / enoyl-CoA hydratase / 3-hydroxybutyryl-CoA epimerase / enoyl-CoA isomerase: fadB.
  alpha-D-Galactosyl-(1->4)-beta-D-galactosyl-(1->4)-beta-D-glucosyl-(1<->1)-ceramide <=> Lactosylceramide. alpha-D-Galactosyl-(1->4)-beta-D-galactosyl-(1->4)-beta-D-glucosyl-(1<->1)-ceramide + H2O <=> D-Galactose + Lactosylceramide (R03618, EC 3.2.1.22). Catalysed by alpha-galactosidase: Q7S_00090.
  (2S,3S)-3-Hydroxy-2-methylbutanoyl-CoA <=> 2-Methylacetoacetyl-CoA. (2S,3S)-3-Hydroxy-2-methylbutanoyl-CoA + NAD+ <=> 2-Methylacetoacetyl-CoA + NADH + H+ (R04203, EC 1.1.1.35). Catalysed by 3-hydroxyacyl-CoA dehydrogenase / enoyl-CoA hydratase / 3-hydroxybutyryl-CoA epimerase: fadJ; 3-hydroxyacyl-CoA dehydrogenase / enoyl-CoA hydratase / 3-hydroxybutyryl-CoA epimerase / enoyl-CoA isomerase: fadB.
  (2S,3S)-3-Hydroxy-2-methylbutanoyl-CoA <=> 2-Methylbut-2-enoyl-CoA. (2S,3S)-3-Hydroxy-2-methylbutanoyl-CoA <=> 2-Methylbut-2-enoyl-CoA + H2O (R04204, EC 4.2.1.17). Catalysed by 3-hydroxyacyl-CoA dehydrogenase / enoyl-CoA hydratase / 3-hydroxybutyryl-CoA epimerase: fadJ; 3-hydroxyacyl-CoA dehydrogenase / enoyl-CoA hydratase / 3-hydroxybutyryl-CoA epimerase / enoyl-CoA isomerase: fadB.
  2-Methylbut-2-enoyl-CoA <=> (S)-2-Methylbutanoyl-CoA. (S)-2-Methylbutanoyl-CoA + Acceptor <=> 2-Methylbut-2-enoyl-CoA + Reduced acceptor (R03172, EC 1.3.8.7). Catalysed by acyl-CoA dehydrogenase: Q7S_23961, Q7S_23981.
  (1E)-4-Oxobut-1-ene-1,2,4-tricarboxylate <=> (1E,3E)-4-Hydroxybuta-1,3-diene-1,2,4-tricarboxylate (R07839, EC 5.3.2.8). Catalysed by 4-oxalomesaconate tautomerase: Q7S_13295.
  4-Carboxy-4-hydroxy-2-oxoadipate <=> (1E)-4-Oxobut-1-ene-1,2,4-tricarboxylate. 4-Carboxy-4-hydroxy-2-oxoadipate <=> (1E)-4-Oxobut-1-ene-1,2,4-tricarboxylate + H2O (R04478, EC 4.2.1.83). Catalysed by 4-oxalomesaconate hydratase: Q7S_13285.
  L-Selenocysteine <=> L-Selenocystathionine. O-Phosphorylhomoserine + L-Selenocysteine <=> L-Selenocystathionine + Orthophosphate (R04944, EC 2.5.1.48). Catalysed by cystathionine gamma-synthase: Q7S_21870.
  L-Selenocystathionine <=> Selenohomocysteine. L-Selenocystathionine + H2O <=> Selenohomocysteine + Ammonia + Pyruvate (R04941, EC 4.4.1.13). Catalysed by cysteine-S-conjugate beta-lyase: Q7S_02955; cysteine-S-conjugate beta-lyase: Q7S_08295, Q7S_11065.
  Selenohomocysteine <=> L-Selenomethionine. Selenohomocysteine + 5-Methyltetrahydropteroyltri-L-glutamate <=> L-Selenomethionine + Tetrahydropteroyltri-L-glutamate (R09365, EC 2.1.1.13, 2.1.1.14). Catalysed by 5-methyltetrahydrofolate--homocysteine methyltransferase: metH; 5-methyltetrahydropteroyltriglutamate--homocysteine methyltransferase: Q7S_21220, Q7S_23641.
  L-Selenomethionine <=> Methaneselenol. L-Selenomethionine + H2O <=> Methaneselenol + Ammonia + 2-Oxobutanoate (R04770, EC 4.4.1.11). Catalysed by methionine-gamma-lyase: Q7S_01065.
  L-Selenomethionine <=> Selenomethionyl-tRNA(Met). ATP + L-Selenomethionine + tRNA(Met) <=> AMP + Diphosphate + Selenomethionyl-tRNA(Met) (R04773, EC 6.1.1.10). Catalysed by methionyl-tRNA synthetase: metG (Q7S_08490).
  L-Selenocysteine <=> L-Selenocystathionine. O-Succinyl-L-homoserine + L-Selenocysteine <=> L-Selenocystathionine + Succinate (R04946, EC 2.5.1.48). Catalysed by cystathionine gamma-synthase: Q7S_21870.
  2',3'-Cyclic GMP <=> Guanosine 3'-phosphate. 2',3'-Cyclic GMP + H2O <=> Guanosine 3'-phosphate (R05135, EC 3.1.4.16). Catalysed by 2',3'-cyclic-nucleotide 2'-phosphodiesterase / 3'-nucleotidase: cpdB.
  Guanosine 3'-phosphate <=> Guanosine. Guanosine 3'-phosphate + H2O <=> Guanosine + Orthophosphate (R02148, EC 3.1.3.6). Catalysed by 2',3'-cyclic-nucleotide 2'-phosphodiesterase / 3'-nucleotidase: cpdB; 5'/3'-nucleotidase: surE.
  trans-3-Chloroallyl aldehyde <=> trans-3-Chloro-2-propene-1-ol. trans-3-Chloro-2-propene-1-ol + NAD+ <=> trans-3-Chloroallyl aldehyde + NADH + H+ (R05233, EC 1.1.1.1). Catalysed by S-(hydroxymethyl)glutathione dehydrogenase / alcohol dehydrogenase: Q7S_06810; acetaldehyde dehydrogenase / alcohol dehydrogenase: Q7S_13160; alcohol dehydrogenase, propanol-preferring: Q7S_14445; alcohol dehydrogenase: Q7S_19575, Q7S_25071.
  cis-3-Chloroallyl aldehyde <=> cis-3-Chloro-2-propene-1-ol. cis-3-Chloro-2-propene-1-ol + NAD+ <=> cis-3-Chloroallyl aldehyde + NADH + H+ (R05234, EC 1.1.1.1). Catalysed by S-(hydroxymethyl)glutathione dehydrogenase / alcohol dehydrogenase: Q7S_06810; acetaldehyde dehydrogenase / alcohol dehydrogenase: Q7S_13160; alcohol dehydrogenase, propanol-preferring: Q7S_14445; alcohol dehydrogenase: Q7S_19575, Q7S_25071.
  Chloroacetic acid <=> Glycolate. Chloroacetic acid + H2O <=> Glycolate + Hydrochloric acid (R05287, EC 3.8.1.3). Catalysed by haloacetate dehalogenase: Q7S_06690.
  cis-2-Chloro-4-carboxymethylenebut-2-en-1,4-olide <=> 2-Chloromaleylacetate. cis-2-Chloro-4-carboxymethylenebut-2-en-1,4-olide + H2O <=> 2-Chloromaleylacetate (R05511, EC 3.1.1.45). Catalysed by carboxymethylenebutenolidase: Q7S_21170.
  D-Galactarate <=> 5-Dehydro-4-deoxy-D-glucarate. D-Galactarate <=> 5-Dehydro-4-deoxy-D-glucarate + H2O (R05608, EC 4.2.1.42). Catalysed by galactarate dehydratase: Q7S_02990.
  D-Sorbitol <=> Sorbitol 6-phosphate. Protein N(pi)-phospho-L-histidine + D-Sorbitol <=> Protein histidine + Sorbitol 6-phosphate (R05820, EC 2.7.1.198). Catalysed by glucitol/sorbitol PTS system EIIA component: Q7S_18750; glucitol/sorbitol PTS system EIIB component: Q7S_18755; glucitol/sorbitol PTS system EIIC component: Q7S_18760.
  Sorbitol 6-phosphate <=> D-Fructose 6-phosphate. Sorbitol 6-phosphate + NAD+ <=> D-Fructose 6-phosphate + NADH + H+ (R07133, EC 1.1.1.140). Catalysed by sorbitol-6-phosphate 2-dehydrogenase: Q7S_18745.
  L-Allothreonine <=> Glycine. L-Allothreonine <=> Glycine + Acetaldehyde (R06171, EC 4.1.2.48). Catalysed by threonine aldolase: Q7S_06920.
  1-(1-Alkenyl)-sn-glycero-3-phosphoethanolamine <=> O-1-Alk-1-enyl-2-acyl-sn-glycero-3-phosphoethanolamine. O-1-Alk-1-enyl-2-acyl-sn-glycero-3-phosphoethanolamine + H2O <=> 1-(1-Alkenyl)-sn-glycero-3-phosphoethanolamine + Carboxylate (R07379, EC 3.1.1.4). Catalysed by phospholipase A1/A2: Q7S_21530.
  (R)-Lipoate <=> Lipoyl-AMP. ATP + (R)-Lipoate <=> Diphosphate + Lipoyl-AMP (R07770, EC 6.3.1.20). Catalysed by lipoate---protein ligase: lplA.
  4-Fluoromuconolactone <=> 2-Maleylacetate. 4-Fluoromuconolactone + H2O <=> 2-Maleylacetate + Hydrofluoric acid (R08121, EC 3.1.1.45). Catalysed by carboxymethylenebutenolidase: Q7S_21170.
  Ethanol <=> Acetaldehyde. Ethanol + Ubiquinone <=> Acetaldehyde + Ubiquinol (R09479, EC 1.1.5.5). Catalysed by alcohol dehydrogenase (quinone), cytochrome c subunit: Q7S_23806.
  Linamarin <=> Acetone cyanohydrin. Linamarin + H2O <=> Acetone cyanohydrin + beta-D-Glucose (R10040, EC 3.2.1.21). Catalysed by beta-glucosidase: Q7S_02645, Q7S_09990.
  2-Dehydro-3-deoxy-L-fuconate <=> 2,4-Diketo-3-deoxy-L-fuconate. 2-Dehydro-3-deoxy-L-fuconate + NAD+ <=> 2,4-Diketo-3-deoxy-L-fuconate + NADH + H+ (R10690, EC 1.1.1.434). Catalysed by 2-dehydro-3-deoxy-L-fuconate 4-dehydrogenase: Q7S_23581.
  Propane-1,2-diol <=> Hydroxyacetone. Propane-1,2-diol + NAD+ <=> Hydroxyacetone + NADH + H+ (R10717, EC 1.1.1.6). Catalysed by glycerol dehydrogenase: gldA.
  L-Allothreonine <=> L-2-Amino-3-oxobutanoic acid. L-Allothreonine + NADP+ <=> L-2-Amino-3-oxobutanoic acid + NADPH + H+ (R10851, EC 1.1.1.381). Catalysed by 3-hydroxy acid dehydrogenase / malonic semialdehyde reductase: Q7S_11265.
  (S)-2-Aminobutanoate <=> 2-Oxobutanoate. (S)-2-Aminobutanoate + 2-Oxoglutarate <=> 2-Oxobutanoate + L-Glutamate (R10991, EC 2.6.1.42). Catalysed by branched-chain amino acid aminotransferase: Q7S_21720.
  (S)-2-Aminobutanoate <=> gamma-L-Glutamyl-L-2-aminobutyrate. ATP + L-Glutamate + (S)-2-Aminobutanoate <=> ADP + Orthophosphate + gamma-L-Glutamyl-L-2-aminobutyrate (R10993, EC 6.3.2.2). Catalysed by glutamate---cysteine ligase: Q7S_03225.
  gamma-L-Glutamyl-L-2-aminobutyrate <=> Ophthalmate. ATP + gamma-L-Glutamyl-L-2-aminobutyrate + Glycine <=> ADP + Orthophosphate + Ophthalmate (R10994, EC 6.3.2.3). Catalysed by glutathione synthase: Q7S_17850.
  (R)-Lipoate <=> Enzyme N6-(lipoyl)lysine. ATP + (R)-Lipoate + [Lipoyl-carrier protein]-L-lysine <=> Protein N6-(lipoyl)lysine + AMP + Diphosphate (R11143, EC 6.3.1.20). Catalysed by lipoate---protein ligase: lplA.
  Oxamate <=> Oxalate. Oxamate + H2O <=> Oxalate + Ammonia (R11617, EC 3.5.1.126). Catalysed by oxamate amidohydrolase: Q7S_04405.
  H. pylori KDO2-lipid IVA <=> Stearoyl-KDO2-lipid IVA. Octadecanoyl-[acyl-carrier protein] + H. pylori KDO2-lipid IVA <=> Stearoyl-KDO2-lipid IVA + Acyl-carrier protein (R12193, EC 2.3.1.-). Catalysed by Kdo2-lipid IVA lauroyltransferase/acyltransferase: Q7S_15025.
  Acyl-[acyl-carrier protein] <=> Acyl phosphate. Acyl-[acyl-carrier protein] + Orthophosphate <=> Acyl phosphate + Acyl-carrier protein (R12240, EC 2.3.1.274). Catalysed by phosphate acyltransferase: Q7S_14925.
  (R)-Lipoate <=> Lipoylprotein. ATP + (R)-Lipoate + Glycine cleavage system H <=> Lipoylprotein + AMP + Diphosphate (R12433, EC 6.3.1.20). Catalysed by lipoate---protein ligase: lplA.
  Dihydrolipoate <=> Dihydrolipoyl-AMP. ATP + Dihydrolipoate <=> Dihydrolipoyl-AMP + Diphosphate (R12434). Catalysed by lipoate---protein ligase: lplA.
  Daidzin <=> Daidzein. Daidzin + H2O <=> Daidzein + beta-D-Glucose (R13051, EC 3.2.1.21). Catalysed by beta-glucosidase: Q7S_02645, Q7S_09990.
  beta-L-Fucopyranose <=> L-Fucono-1,5-lactone. beta-L-Fucopyranose + NADP+ <=> L-Fucono-1,5-lactone + NADPH + H+ (R13105, EC 1.1.1.435). Catalysed by L-fucose dehydrogenase: Q7S_23601.
  D-Cysteate <=> Pyruvate. D-Cysteate + H2O <=> Pyruvate + HSO3- + Ammonia (R13759). Catalysed by L-cysteate sulfo-lyase: Q7S_11730.
  Acyl-[acyl-carrier protein] + Malonyl-[acyl-carrier protein] <=> 3-Oxoacyl-[acyl-carrier protein] + CO2 + Acyl-carrier protein (R02768, EC 2.3.1.179, 2.3.1.41). Catalysed by 3-oxoacyl-[acyl-carrier-protein] synthase I: Q7S_04290, Q7S_05825; 3-oxoacyl-[acyl-carrier-protein] synthase II: Q7S_04305, Q7S_14900, Q7S_22175.

Other genes on the map:
  Q7S_15850: cyd operon protein YbgT [K00424; EC 7.1.1.7]
  Q7S_22405: ATP synthase F0 A subunit [K02108]
  Q7S_22415: F0F1 ATP synthase subunit B [K02109]
  Q7S_22410: F0F1 ATP synthase subunit C [K02110]
  Q7S_22425: F0F1 ATP synthase subunit alpha [K02111; EC 7.1.2.2, 7.2.2.1]
  Q7S_22435: F0F1 ATP synthase subunit beta [K02112; EC 7.1.2.2, 7.2.2.1]
  Q7S_22420: F0F1 ATP synthase subunit delta [K02113]
  atpC (Q7S_22440): F0F1 ATP synthase subunit epsilon [K02114]
  Q7S_22430: F0F1 ATP synthase subunit gamma [K02115]
  Q7S_16925: cytochrome o ubiquinol oxidase subunit III [K02299]
  Q7S_16930: cytochrome o ubiquinol oxidase subunit IV [K02300]
  nagB (Q7S_16060): glucosamine-6-phosphate deaminase [K02564; EC 3.5.99.6]
  Q7S_13275: UDP-D-galactose:(glucosyl)lipopolysaccharide-1,6-D-galactosyltransferase [K02840; EC 2.4.1.-]
  Q7S_22065: ADP-heptose:LPS heptosyl transferase I [K02841; EC 2.4.99.23]
  Q7S_22060: ADP-heptose:LPS heptosyltransferase II [K02843; EC 2.4.99.24]
  Q7S_22095: group 1 glycosyl transferase [K02844; EC 2.4.1.-]
  Q7S_13270: hypothetical protein [K02847; EC 2.4.99.26]
  Q7S_22080: O-antigen polymerase [K02847; EC 2.4.99.26]
  Q7S_22070: glycosyl transferase family protein [K02849; EC 2.4.99.25]
  Q7S_22090: lipopolysaccharide heptosyltransferase III [K02849; EC 2.4.99.25]
  Q7S_06265: peptidoglycan glycosyltransferase [K03587; EC 3.4.16.4]
  Q7S_19030: peptidoglycan synthase FtsI [K03587; EC 3.4.16.4]
  mtgA (Q7S_20110): monofunctional biosynthetic peptidoglycan transglycosylase [K03814; EC 2.4.99.28]
  Q7S_14830: FAD-dependent pyridine nucleotide-disulfide oxidoreductase [K03885; EC 1.6.5.9]
  mrcB (Q7S_18415): bifunctional glycosyl transferase/transpeptidase [K05365; EC 2.4.99.28, 3.4.16.4]
  mrcA (Q7S_01305): penicillin-binding protein 1a [K05366; EC 2.4.99.28, 3.4.16.4]
  Q7S_01230: penicillin-binding protein 1C [K05367; EC 2.4.99.28]
  Q7S_04855: penicillin-binding protein 2 [K05515; EC 3.4.16.4]
  Q7S_16180: penicillin-binding protein 2 [K05515; EC 3.4.16.4]
  dacD (Q7S_11340): D-alanyl-D-alanine carboxypeptidase [K07258; EC 3.4.16.4]
  Q7S_12770: Beta-lactamase [K07258; EC 3.4.16.4]
  Q7S_16195: D-alanyl-D-alanine carboxypeptidase fraction A [K07258; EC 3.4.16.4]
  Q7S_02370: D-alanyl-D-alanine carboxypeptidase/endopeptidase [K07259; EC 3.4.16.4, 3.4.21.-]
  Q7S_03725: peptidase M15B and M15C DD-carboxypeptidase VanY/endolysin [K07260; EC 3.4.17.14]
  Q7S_20705: alpha-glucosidase [K15922; EC 3.2.1.199]
  Q7S_02485: Sterol-binding domain-containing protein [K24843]

Name of this pathway: Metabolic pathways - Rahnella aquatilis HX2
KEGG pathway raa01100

Modules complete in this genome:
  Valine/isoleucine biosynthesis, pyruvate => valine / 2-oxobutanoate => isoleucine (M00019)
  Serine biosynthesis, glycerate-3P => serine (M00020)
  Cysteine biosynthesis, serine => cysteine (M00021)
  Shikimate pathway, phosphoenolpyruvate + erythrose-4P => chorismate (M00022)
  Tryptophan biosynthesis, chorismate => tryptophan (M00023)
  Phenylalanine biosynthesis, chorismate => phenylpyruvate => phenylalanine (M00024)
  Tyrosine biosynthesis, chorismate => HPP => tyrosine (M00025)
  Riboflavin biosynthesis, plants and bacteria, GTP => riboflavin/FMN/FAD (M00125)
  Tetrahydrofolate biosynthesis, GTP => THF (M00126)
  Fumarate reductase, prokaryotes (M00150)
  C10-C20 isoprenoid biosynthesis, bacteria (M00364)
  Histidine biosynthesis, PRPP => histidine (M00026)
  Ornithine biosynthesis, glutamate => ornithine (M00028)
  Thiamine biosynthesis, prokaryotes, AIR (+ DXP/tyrosine) => TMP/TPP (M00127)
  De novo purine biosynthesis, PRPP + glutamine => IMP (M00048)
  Adenine ribonucleotide biosynthesis, IMP => ADP,ATP (M00049)
  Guanine ribonucleotide biosynthesis, IMP => GDP,GTP (M00050)
  De novo pyrimidine biosynthesis, glutamine (+ PRPP) => UMP (M00051)
  Pyrimidine ribonucleotide biosynthesis, UMP => UDP/UTP,CDP/CTP (M00052)
  Deoxyribonucleotide biosynthesis, ADP/GDP/CDP/UDP => dATP/dGTP/dCTP/dUTP (M00053)
  Methionine salvage pathway (M00034)
  beta-Oxidation, acyl-CoA synthesis (M00086)
  KDO2-lipid A biosynthesis, Raetz pathway, LpxL-LpxM type (M00060)
  Glucuronate degradation, glucuronate => pyruvate + glyceraldehyde-3P (M00061)
  CMP-KDO biosynthesis, ribulose-5P => CMP-KDO (M00063)
  Cytochrome bd ubiquinol oxidase (M00153)
  Histidine degradation, histidine => N-formiminoglutamate => glutamate (M00045)
  NADH:quinone oxidoreductase, prokaryotes (M00144)
  Succinate dehydrogenase, prokaryotes (M00149)
  Citrate cycle, first carbon oxidation, oxaloacetate => 2-oxoglutarate (M00010)
  Citrate cycle, second carbon oxidation, 2-oxoglutarate => oxaloacetate (M00011)
  Glyoxylate cycle (M00012)
  Glycolysis, core module involving three-carbon compounds (M00002)
  Gluconeogenesis, oxaloacetate => fructose-6P (M00003)
  Pentose phosphate pathway (Pentose phosphate cycle) (M00004)
  PRPP biosynthesis, ribose-5P => PRPP (M00005)
  Pentose phosphate pathway, oxidative phase, glucose-6P => ribulose-5P (M00006)
  Glycolysis (Embden-Meyerhof pathway), glucose => pyruvate (M00001)
  NAD biosynthesis, aspartate => quinolinate => NAD (M00115)
  Menaquinone biosynthesis, chorismate (+ polyprenyl-PP) => menaquinol (M00116)
  Ubiquinone biosynthesis, prokaryotes, chorismate (+ polyprenyl-PP) => ubiquinol (M00117)
  Glutathione biosynthesis, glutamate => glutathione (M00118)
  Pantothenate biosynthesis, valine/L-aspartate => pantothenate (M00119)
  Pentose phosphate pathway, non-oxidative phase, fructose-6P => ribose-5P (M00007)
  Entner-Doudoroff pathway, glucose-6P => glyceraldehyde-3P + pyruvate (M00008)
  Citrate cycle (TCA cycle, Krebs cycle) (M00009)
  Proline biosynthesis, glutamate => proline (M00015)
  Lysine biosynthesis, succinyl-DAP pathway, aspartate => lysine (M00016)
  Methionine biosynthesis, aspartate => homoserine => methionine (M00017)
  Threonine biosynthesis, aspartate => homoserine => threonine (M00018)
  Coenzyme A biosynthesis, pantothenate => CoA (M00120)
  Heme biosynthesis, plants and bacteria, glutamate => heme (M00121)
  Biotin biosynthesis, pimeloyl-ACP/CoA => biotin (M00123)
  C5 isoprenoid biosynthesis, non-mevalonate pathway (M00096)
  Assimilatory sulfate reduction, sulfate => H2S (M00176)
  UDP-Glc biosynthesis, Glc => UDP-Glc (M00549)
  Ascorbate degradation, ascorbate => D-xylulose-5P (M00550)
  Galactonate degradation, De Ley-Doudoroff pathway, galactonate => glycerate-3P (M00552)
  Betaine biosynthesis, choline => betaine (M00555)
  Glycine cleavage system (M00621)
  Galactose degradation, Leloir pathway, galactose => alpha-D-glucose-1P (M00632)
  Und-P-alpha-L-Ara4N biosynthesis, UDP-Glc => UDP-L-Ara4FN => Und-P-alpha-L-Ara4N (M00761)
  Cytochrome o ubiquinol oxidase (M00417)
  UDP-Gal biosynthesis, Gal => UDP-Gal (M00554)
  Dissimilatory nitrate reduction, nitrate => ammonia (M00530)
  Trehalose biosynthesis, D-glucose-1P => trehalose (M00565)
  Isoleucine biosynthesis, threonine => 2-oxobutanoate => isoleucine (M00570)
  Galacturonate degradation, bacteria, galacturonate => pyruvate + glyceraldehyde-3P (M00631)
  F-type ATPase, prokaryotes and chloroplasts (M00157)
  Phosphate acetyltransferase-acetate kinase pathway, acetyl-CoA => acetate (M00579)
  Leucine biosynthesis, 2-oxoisovalerate => 2-oxoisocaproate (M00432)
  Fatty acid biosynthesis, initiation (M00082)
  Fatty acid biosynthesis, elongation (M00083)
  CAM (Crassulacean acid metabolism), dark (M00168)
  Pyruvate oxidation, pyruvate => acetyl-CoA (M00307)
  beta-Oxidation (M00087)
  Phosphatidylethanolamine (PE) biosynthesis, PA => PS => PE (M00093)
  Nitrogen fixation, nitrogen => ammonia (M00175)
  Arginine biosynthesis, ornithine => arginine (M00844)
  Siroheme biosynthesis, glutamyl-tRNA => siroheme (M00846)
  Glycogen degradation, glycogen => glucose-6P (M00855)
  dTDP-L-Rha biosynthesis, Glc-1P => dTDP-L-Rha (M00793)
  Glycogen biosynthesis, glucose-1P => glycogen/starch (M00854)
  Arginine succinyltransferase pathway, arginine => glutamate (M00879)
  Lipoic acid biosynthesis, plants and bacteria, octanoyl-ACP => dihydrolipoyl-E2/H (M00881)
  Molybdenum cofactor biosynthesis, GTP => molybdenum cofactor (M00880)
  Pyrimidine deoxyribonucleotide biosynthesis, UDP => dTTP (M00938)
  Pyrimidine degradation, uracil => 3-hydroxypropanoate (M00939)
  Proline degradation, proline => glutamate (M00970)
  Guanine ribonucleotide degradation, GMP => Urate (M00959)
  UDP-GlcNAc biosynthesis, prokaryotes, Fru-6P => UDP-GlcNAc (M00909)
  Adenine ribonucleotide degradation, AMP => Urate (M00958)
  Thiamine salvage pathway, HMP/HET => TMP (M00899)
  Ubiquinone biosynthesis, O2-independent, prokaryotes, chorismate (+ polyprenyl-PP) => ubiquinol (M00989)
  UDP-MurNAc biosynthesis, Fru-6P => UDP-MurNAc (M00995)
  PreQ1 biosynthesis, GTP => 7-Aminomethyl-7-deazaguanine (M00988)
  UDP-GlcA/GalA biosynthesis, UDP-Glc => UDP-GlcA => UDP-GalA (M00999)
  Sulfoquinovose degradation, sulfoglycolytic Embden-Meyerhof pathway, beta-sulfoquinovose => (S)-DHPS (M01049)
  UDP-ManNAcA biosynthesis, UDP-GlcNAc => UDP-ManNAcA (M01014)
  dTDP-D-Fuc4NAc biosynthesis, Glc-1P => dTDP-D-Fuc4NAc (M01025)
  GDP-Man biosynthesis, Fru-6P => GDP-Man (M01000)

Related pathways:
  Glycolysis / Gluconeogenesis; Citrate cycle (TCA cycle); Pentose phosphate pathway; Pentose and glucuronate interconversions; Fructose and mannose metabolism; Galactose metabolism; Ascorbate and aldarate metabolism; Fatty acid biosynthesis; Fatty acid degradation; Ubiquinone and other terpenoid-quinone biosynthesis; Oxidative phosphorylation; Arginine biosynthesis; Purine metabolism; Pyrimidine metabolism; Alanine, aspartate and glutamate metabolism; Glycine, serine and threonine metabolism; Monobactam biosynthesis; Cysteine and methionine metabolism; Valine, leucine and isoleucine degradation; Valine, leucine and isoleucine biosynthesis; Lysine biosynthesis; Lysine degradation; Arginine and proline metabolism; Carbapenem biosynthesis; Histidine metabolism; Tyrosine metabolism; Phenylalanine metabolism; Chlorocyclohexane and chlorobenzene degradation; Benzoate degradation; Fluorobenzoate degradation; Tryptophan metabolism; Phenylalanine, tyrosine and tryptophan biosynthesis; Novobiocin biosynthesis; beta-Alanine metabolism; Taurine and hypotaurine metabolism; Phosphonate and phosphinate metabolism; Selenocompound metabolism; Cyanoamino acid metabolism; D-Amino acid metabolism; Glutathione metabolism; Starch and sucrose metabolism; Other glycan degradation; Amino sugar and nucleotide sugar metabolism; Streptomycin biosynthesis; Polyketide sugar unit biosynthesis; Acarbose and validamycin biosynthesis; Lipopolysaccharide biosynthesis; O-Antigen nucleotide sugar biosynthesis; O-Antigen repeat unit biosynthesis; Exopolysaccharide biosynthesis; Peptidoglycan biosynthesis; Teichoic acid biosynthesis; Glycerolipid metabolism; Inositol phosphate metabolism; Glycerophospholipid metabolism; Ether lipid metabolism; alpha-Linolenic acid metabolism; Sphingolipid metabolism; Pyruvate metabolism; Toluene degradation; Chloroalkane and chloroalkene degradation; Naphthalene degradation; Aminobenzoate degradation; Glyoxylate and dicarboxylate metabolism; Nitrotoluene degradation; Propanoate metabolism; Butanoate metabolism; C5-Branched dibasic acid metabolism; One carbon pool by folate; Methane metabolism; Carbon fixation by Calvin cycle; Other carbon fixation pathways; Thiamine metabolism; Riboflavin metabolism; Vitamin B6 metabolism; Nicotinate and nicotinamide metabolism; Pantothenate and CoA biosynthesis; Biotin metabolism; Lipoic acid metabolism; Folate biosynthesis; Atrazine degradation; Porphyrin metabolism; Terpenoid backbone biosynthesis; Pinene, camphor and geraniol degradation; Nitrogen metabolism; Sulfur metabolism; Caprolactam degradation; Degradation of flavonoids; Biosynthesis of various plant secondary metabolites; Biosynthesis of unsaturated fatty acids; Biosynthesis of siderophore group nonribosomal peptides
